Pathway: Citrate cycle (TCA cycle) - Burkholderia pseudomallei BPC006
KEGG pathway bpq00020
Organism: Burkholderia pseudomallei BPC006 (Prokaryotes > Bacteria > Betaproteobacteria > Burkholderia)
Genes are placed on KEGG's reference pathway by orthology. The organism may not use every step.
Only part of this genome's gene assignments is listed here.
Class: Metabolism > Carbohydrate metabolism

The citrate cycle (TCA cycle, Krebs cycle) is an important aerobic pathway for the final steps of the oxidation of carbohydrates and fatty acids. The cycle starts with acetyl-CoA, the activated form of acetate, derived from glycolysis and pyruvate oxidation for carbohydrates and from beta oxidation of fatty acids. The two-carbon acetyl group in acetyl-CoA is transferred to the four-carbon compound of oxaloacetate to form the six-carbon compound of citrate. In a series of reactions two carbons in citrate are oxidized to CO2 and the reaction pathway supplies NADH for use in the oxidative phosphorylation and other metabolic processes. The pathway also supplies important precursor metabolites including 2-oxoglutarate. At the end of the cycle the remaining four-carbon part is transformed back to oxaloacetate. According to the genome sequence data, many organisms seem to lack genes for the full cycle, but contain genes for specific segments.

Citrate cycle, second carbon oxidation, 2-oxoglutarate => oxaloacetate (module M00011, complete in this genome):
1. 2-Oxoglutarate + Enzyme N6-(lipoyl)lysine => [Dihydrolipoyllysine-residue succinyltransferase] S-succinyldihydrolipoyllysine. 2-Oxoglutarate + Thiamin diphosphate <=> 3-Carboxy-1-hydroxypropyl-ThPP + CO2 (R00621, EC 1.2.4.2). Catalysed by 2-oxoglutarate dehydrogenase E1 component: BPC006_I1822. Then: 3-Carboxy-1-hydroxypropyl-ThPP + Enzyme N6-(lipoyl)lysine <=> [Dihydrolipoyllysine-residue succinyltransferase] S-succinyldihydrolipoyllysine + Thiamin diphosphate (R03316, EC 1.2.4.2). Catalysed by 2-oxoglutarate dehydrogenase E1 component: BPC006_I1822. Alternatively: 2-Oxoglutarate + Enzyme N6-(lipoyl)lysine <=> [Dihydrolipoyllysine-residue succinyltransferase] S-succinyldihydrolipoyllysine + CO2 (R01700, EC 1.2.4.2). Catalysed by 2-oxoglutarate dehydrogenase E1 component: BPC006_I1822.
2. [Dihydrolipoyllysine-residue succinyltransferase] S-succinyldihydrolipoyllysine <=> Succinyl-CoA + Enzyme N6-(dihydrolipoyl)lysine. Succinyl-CoA + Enzyme N6-(dihydrolipoyl)lysine <=> CoA + [Dihydrolipoyllysine-residue succinyltransferase] S-succinyldihydrolipoyllysine (R02570, EC 2.3.1.61). Catalysed by 2-oxoglutarate dehydrogenase E2 component (dihydrolipoamide succinyltransferase): BPC006_I1823.
3. Enzyme N6-(dihydrolipoyl)lysine <=> Enzyme N6-(lipoyl)lysine. Enzyme N6-(dihydrolipoyl)lysine + NAD+ <=> Enzyme N6-(lipoyl)lysine + NADH + H+ (R07618, EC 1.8.1.4). Catalysed by dihydrolipoyl dehydrogenase: BPC006_I1824, BPC006_I2708, BPC006_II3011.
4. Succinyl-CoA <=> Succinate. ATP + Succinate + CoA <=> ADP + Orthophosphate + Succinyl-CoA (R00405, EC 6.2.1.5). Catalysed by succinyl-CoA synthetase alpha subunit: BPC006_I0806; succinyl-CoA synthetase beta subunit: BPC006_I0805.
5. Succinate <=> Fumarate. Quinone + Succinate <=> Hydroquinone + Fumarate (R02164, EC 1.3.5.1). Catalysed by succinate dehydrogenase flavoprotein subunit: BPC006_II2305; succinate dehydrogenase iron-sulfur subunit: BPC006_II2304; succinate dehydrogenase membrane anchor subunit: BPC006_II2306.
6. Fumarate <=> (S)-Malate. Reaction R01082.
7. (S)-Malate <=> Oxaloacetate. (S)-Malate + NAD+ <=> Oxaloacetate + NADH + H+ (R00342, EC 1.1.1.37). Catalysed by malate dehydrogenase: BPC006_II2309.

Citrate cycle, first carbon oxidation, oxaloacetate => 2-oxoglutarate (module M00010, complete in this genome):
1. Oxaloacetate + Acetyl-CoA <=> Citrate. Citrate + CoA <=> Acetyl-CoA + H2O + Oxaloacetate (R00351, EC 2.3.3.1, 2.3.3.5). Catalysed by citrate synthase: BPC006_I0935; 2-methylcitrate synthase: BPC006_II0276.
2. Citrate <=> Isocitrate. Reaction R01325 then R01900 or R01324.
3. Isocitrate => 2-Oxoglutarate. Isocitrate + NADP+ <=> Oxalosuccinate + NADPH + H+ (R01899, EC 1.1.1.42). Catalysed by isocitrate dehydrogenase: BPC006_I0946. Then: Oxalosuccinate <=> 2-Oxoglutarate + CO2 (R00268, EC 1.1.1.42). Catalysed by isocitrate dehydrogenase: BPC006_I0946. Alternatively: Isocitrate + NADP+ <=> 2-Oxoglutarate + CO2 + NADPH + H+ (R00267, EC 1.1.1.42). Catalysed by isocitrate dehydrogenase: BPC006_I0946.

Further reactions:
- [Dihydrolipoyllysine-residue acetyltransferase] S-acetyldihydrolipoyllysine <=> Acetyl-CoA + Enzyme N6-(dihydrolipoyl)lysine. Acetyl-CoA + Enzyme N6-(dihydrolipoyl)lysine <=> CoA + [Dihydrolipoyllysine-residue acetyltransferase] S-acetyldihydrolipoyllysine (R02569, EC 2.3.1.12). Catalysed by pyruvate dehydrogenase E2 component (dihydrolipoyllysine-residue acetyltransferase): BPC006_I2709.
- Oxaloacetate => Phosphoenolpyruvate. GTP + Oxaloacetate <=> GDP + Phosphoenolpyruvate + CO2 (R00431, EC 4.1.1.32). Catalysed by phosphoenolpyruvate carboxykinase (GTP): BPC006_I1521.
- Oxaloacetate => Phosphoenolpyruvate. ITP + Oxaloacetate <=> IDP + Phosphoenolpyruvate + CO2 (R00726, EC 4.1.1.32). Catalysed by phosphoenolpyruvate carboxykinase (GTP): BPC006_I1521.

Modules complete in this genome:
- Citrate cycle, first carbon oxidation, oxaloacetate => 2-oxoglutarate (M00010)
- Citrate cycle, second carbon oxidation, 2-oxoglutarate => oxaloacetate (M00011)
- Gluconeogenesis, oxaloacetate => fructose-6P (M00003)
- Methylcitrate cycle (M00982)
